Histidine metabolism in Prevotella enoeca F0113
Subsystem of EMBL GEMs Prevotella enoeca F0113, a genome-scale metabolic model of Prevotella enoeca F0113. It holds 5 reactions and 5 genes.
The model file names no subsystems; reactions are grouped by the subsystem or pathway that their identifiers have in BiGG, VMH, KEGG or MetaCyc, so a group may be only a fragment of its pathway.

1. Histidase r, EC 4.3.1.3
   L-Histidine => Ammonium + Urocanate  (cytosol)
   Genes: WP_060544092.1 or WP_060544498.1

2. Urocanase, EC 4.2.1.49
   H2O + Urocanate => 4-Imidazolone-5-propanoate  (cytosol)
   Genes: WP_025065935.1

3. Imidazolonepropionase, EC 3.5.2.7
   H2O + 4-Imidazolone-5-propanoate => H+ + N-Formimidoyl-L-glutamate  (cytosol)
   Genes: WP_060544091.1

4. N-Formyl-L-glutamate amidohydrolase, EC 3.5.1.68
   H2O + N-Formyl-L-glutamate => Formate + L-Glutamate + 2 H+  (cytosol)

5. Phosphoribosylpyrophosphate synthetase, EC 2.7.6.1
   ATP + Alpha-D-Ribose 5-phosphate <=> AMP + H+ + 5-Phospho-alpha-D-ribose 1-diphosphate  (cytosol)
   Genes: WP_060544203.1